Selenocompound metabolism - Hydrogenophaga sp. PAMC20947
KEGG pathway hyc00450
Organism: Hydrogenophaga sp. PAMC20947 (Prokaryotes > Bacteria > Betaproteobacteria > Hydrogenophaga)
Genes are placed on KEGG's reference pathway by orthology. The organism may not use every step.
Class: Metabolism > Metabolism of other amino acids

[Reactions]
* L-Selenocysteine => L-Alanine + Hydrogen selenide. L-Selenocysteine + Reduced acceptor <=> Hydrogen selenide + L-Alanine + Acceptor (R03599, EC 4.4.1.16). Catalysed by cysteine desulfurase / selenocysteine lyase: E5678_15475, E5678_22155.
* Hydrogen selenide => Selenophosphoric acid. ATP + Hydrogen selenide + H2O <=> AMP + Selenophosphoric acid + Orthophosphate (R03595, EC 2.7.9.3). Catalysed by selenide, water dikinase: selD (E5678_11535), selD (E5678_14335).
* L-Seryl-tRNA(Sec) + Selenophosphoric acid => L-Selenocysteinyl-tRNA(Sec). L-Seryl-tRNA(Sec) + Selenophosphoric acid <=> L-Selenocysteinyl-tRNA(Sec) + Orthophosphate (R08219, EC 2.9.1.1). Catalysed by L-seryl-tRNA(Ser) seleniumtransferase: E5678_07425.
* Selenate => Adenylyl selenate. ATP + Selenate <=> Diphosphate + Adenylyl selenate (R04929, EC 2.7.7.4). Catalysed by sulfate adenylyltransferase subunit 1: E5678_05010; sulfate adenylyltransferase subunit 2: cysD (E5678_05015).
* L-Selenocystathionine => Selenohomocysteine. L-Selenocystathionine + H2O <=> Selenohomocysteine + Ammonia + Pyruvate (R04941, EC 4.4.1.13). Catalysed by cysteine-S-conjugate beta-lyase: E5678_04025.
* Selenohomocysteine => L-Selenomethionine. Selenohomocysteine + 5-Methyltetrahydropteroyltri-L-glutamate <=> L-Selenomethionine + Tetrahydropteroyltri-L-glutamate (R09365, EC 2.1.1.13). Catalysed by 5-methyltetrahydrofolate--homocysteine methyltransferase: metH (E5678_16565), E5678_16655.
* L-Selenomethionine => Methaneselenol. L-Selenomethionine + H2O <=> Methaneselenol + Ammonia + 2-Oxobutanoate (R04770, EC 4.4.1.11). Catalysed by methionine-gamma-lyase: E5678_16225.
* L-Selenomethionine => Selenomethionyl-tRNA(Met). ATP + L-Selenomethionine + tRNA(Met) <=> AMP + Diphosphate + Selenomethionyl-tRNA(Met) (R04773, EC 6.1.1.10). Catalysed by methionyl-tRNA synthetase: metG (E5678_11150).
* Selenite => Hydrogen selenide. Hydrogen selenide + 3 NADP+ + 3 H2O <=> Selenite + 3 NADPH + 5 H+ (R03596, EC 1.8.1.9). Catalysed by thioredoxin reductase (NADPH): E5678_05000, trxB (E5678_21730).
* Methylselenic acid => Methaneselenol. 2 NADPH + 2 H+ + Methylselenic acid <=> 2 NADP+ + 2 H2O + Methaneselenol (R09372, EC 1.8.1.9). Catalysed by thioredoxin reductase (NADPH): E5678_05000, trxB.
